Tyrosine metabolism in Homo sapiens
Subsystem of EC_HMR_wBiomass (SysBioChalmers/EnzymeConstrained_humanModels), a genome-scale metabolic model of Homo sapiens. It holds 4 reactions and 1 gene.
The model file names no subsystems; reactions are grouped by the subsystem or pathway that their identifiers have in BiGG, VMH, KEGG or MetaCyc, so a group may be only a fragment of its pathway.

- homogentisate + NADPH + O2 → CO2 + gentisate aldehyde + H+ + H2O + NADP+ in the cytosol. HMR 4702, no gene assigned.
- noradrenaline + PAPS → norepinephrine sulfate + PAP in the cytosol. HMR_8094, encoded by SLX1A-SULT1A3.
- 5,6-dihydroxyindole-2-carboxylate + O2 + indole-5,6-quinone → H2O + eumelanin in the cytosol. HMR_8540, no gene assigned.
- L-dopachrome → CO2 + 5,6-dihydroxyindole in the cytosol. HMR_9733, no gene assigned.